THIAZOLE-SYN-GS1 in an organism or community that the file does not name
Subsystem of B_wexlerae (DriesClose/Validation-PaRMMoSaHN), a genome-scale metabolic model of an organism or community that the file does not name. It holds 6 reactions and 7 genes.

1. 1-Deoxy-D-xylulose-5-phosphate pyruvate-lyase (carboxylating) (rxn03909_c0), EC 2.2.1.7, 4.1.3.37
   H+ + Pyruvate + Glyceraldehyde3-phosphate → CO2 + 1-deoxy-D-xylulose5-phosphate  (cytosol)
   Genes: KMAKEL_15595

2. thiazole synthase (rxn27289_c0), EC 2.8.1.10
   1-deoxy-D-xylulose5-phosphate + C-terminal Gly-NH-CH(2)-C(O)SH residue + Iminoglycine → 2 H2O + C-terminal Gly-Gly residue + (2R,5Z)-4-methyl-5-[2-(phosphonatooxy)ethylidene]-2,5-dihydro-1,3-thiazole-2-carboxylate  (cytosol)
   Genes: KMAKEL_06880

3. ATP:[ThiS] adenylyltransferase (rxn25839_c0), EC 2.7.7.73
   ATP + C-terminal Gly-Gly residue → PPi + Adenylated-ThiS-Proteins  (cytosol)
   Genes: KMAKEL_10535

4. RXN-9788 (rxn25838_c0), EC 2.8.1.7
   2 Reducedferredoxin + a ThiI persulfide + Adenylated-ThiS-Proteins → AMP + 2 Oxidizedferredoxin + a [ThiI sulfur-carrier protein]-L-cysteine + C-terminal Gly-NH-CH(2)-C(O)SH residue  (cytosol)
   Genes: KMAKEL_15060 or KMAKEL_15680

5. RXN-9787 (rxn25837_c0), EC 2.8.1.7
   L-Cysteine + a [ThiI sulfur-carrier protein]-L-cysteine → L-Alanine + a ThiI persulfide  (cytosol)
   Genes: KMAKEL_15060 or KMAKEL_15680

6. 2-iminoacetate synthase (rxn90017_c0), EC 4.1.99.19
   NADPH + S-Adenosyl-L-methionine + L-Tyrosine → H+ + NADP + L-Methionine + p-Cresol + 5'-Deoxyadenosine + Iminoglycine  (cytosol)
   Genes: KMAKEL_06875 or KMAKEL_20445